Pinene, camphor and geraniol degradation - Enterobacteriaceae bacterium ENNIH2
KEGG pathway ebc00907
Organism: Enterobacteriaceae bacterium ENNIH2 (Prokaryotes > Bacteria > Enterobacteria > unclassified Enterobacteriaceae)
Genes are placed on KEGG's reference pathway by orthology. The organism may not use every step.
Only part of this genome's gene assignments is listed here.
Class: Metabolism > Metabolism of terpenoids and polyketides

[Reactions]
- Geraniol => Geranial. Geraniol + NADP+ <=> Geranial + NADPH + H+ (R03581, EC 1.1.1.183). Catalysed by alcohol/geraniol dehydrogenase (NADP+): C2U52_04320.
- 7-Methyl-3-oxo-6-octenoyl-CoA => 5-Methylhex-4-enoyl-CoA. 7-Methyl-3-oxo-6-octenoyl-CoA + CoA <=> 5-Methylhex-4-enoyl-CoA + Acetyl-CoA (R08091, EC 2.3.1.16). Catalysed by acetyl-CoA acyltransferase: fadA (C2U52_06900), fadI (C2U52_17200).
- (2E)-5-Methylhexa-2,4-dienoyl-CoA => 3-Hydroxy-5-methylhex-4-enoyl-CoA. (2E)-5-Methylhexa-2,4-dienoyl-CoA + H2O <=> 3-Hydroxy-5-methylhex-4-enoyl-CoA (R08093, EC 4.2.1.17). Catalysed by 3-hydroxyacyl-CoA dehydrogenase / enoyl-CoA hydratase / 3-hydroxybutyryl-CoA epimerase: C2U52_17205; 3-hydroxyacyl-CoA dehydrogenase / enoyl-CoA hydratase / 3-hydroxybutyryl-CoA epimerase / enoyl-CoA isomerase: fadB (C2U52_06895).
- 3-Hydroxy-5-methylhex-4-enoyl-CoA => 5-Methyl-3-oxo-4-hexenoyl-CoA. 3-Hydroxy-5-methylhex-4-enoyl-CoA + NAD+ <=> 5-Methyl-3-oxo-4-hexenoyl-CoA + NADH + H+ (R08094, EC 1.1.1.35). Catalysed by 3-hydroxyacyl-CoA dehydrogenase / enoyl-CoA hydratase / 3-hydroxybutyryl-CoA epimerase: C2U52_17205; 3-hydroxyacyl-CoA dehydrogenase / enoyl-CoA hydratase / 3-hydroxybutyryl-CoA epimerase / enoyl-CoA isomerase: fadB.
- 5-Methyl-3-oxo-4-hexenoyl-CoA => 3-Methylcrotonyl-CoA. 5-Methyl-3-oxo-4-hexenoyl-CoA + CoA <=> 3-Methylcrotonyl-CoA + Acetyl-CoA (R08095, EC 2.3.1.16). Catalysed by acetyl-CoA acyltransferase: fadA, fadI.
- cis-2-Methyl-5-isopropylhexa-2,5-dienoyl-CoA => 3-Hydroxy-2,6-dimethyl-5-methylene-heptanoyl-CoA. cis-2-Methyl-5-isopropylhexa-2,5-dienoyl-CoA + H2O <=> 3-Hydroxy-2,6-dimethyl-5-methylene-heptanoyl-CoA (R06411, EC 4.2.1.17). Catalysed by 3-hydroxyacyl-CoA dehydrogenase / enoyl-CoA hydratase / 3-hydroxybutyryl-CoA epimerase: C2U52_17205; 3-hydroxyacyl-CoA dehydrogenase / enoyl-CoA hydratase / 3-hydroxybutyryl-CoA epimerase / enoyl-CoA isomerase: fadB.
- trans-2-Methyl-5-isopropylhexa-2,5-dienoyl-CoA => 3-Hydroxy-2,6-dimethyl-5-methylene-heptanoyl-CoA. trans-2-Methyl-5-isopropylhexa-2,5-dienoyl-CoA + H2O <=> 3-Hydroxy-2,6-dimethyl-5-methylene-heptanoyl-CoA (R06412, EC 4.2.1.17). Catalysed by 3-hydroxyacyl-CoA dehydrogenase / enoyl-CoA hydratase / 3-hydroxybutyryl-CoA epimerase: C2U52_17205; 3-hydroxyacyl-CoA dehydrogenase / enoyl-CoA hydratase / 3-hydroxybutyryl-CoA epimerase / enoyl-CoA isomerase: fadB.
- Nerol => cis-Citral. Nerol + NADP+ <=> cis-Citral + NADPH + H+ (R08083, EC 1.1.1.183). Catalysed by alcohol/geraniol dehydrogenase (NADP+): C2U52_04320.
